Cardiolipin Biosynthesis CL(i-16:0/a-17:0/20:0/23:0) (SMP0422701, PW436071)

Organism: Mus musculus
Category: Metabolite Pathway / Metabolic
Propagated by homology from PW375013

Description
Cardiolipin (CL) is an important component of the inner mitochondrial membrane where it constitutes about 20% of the total lipid composition. It is essential for the optimal function of numerous enzymes that are involved in mitochondrial energy metabolism (Wikipedia). Cardiolipin biosynthesis occurs mainly in the mitochondria, but there also exists an alternative synthesis route for CDP-diacylglycerol that takes place in the endoplasmic reticulum. This second route may supplement this pathway. All membrane-localized enzymes are coloured dark green in the image. First, dihydroxyacetone phosphate (or glycerone phosphate) from glycolysis is used by the cytosolic enzyme glycerol-3-phosphate dehydrogenase [NAD(+)] to synthesize sn-glycerol 3-phosphate. Second, the mitochondrial outer membrane enzyme glycerol-3-phosphate acyltransferase esterifies an acyl-group to the sn-1 position of sn-glycerol 3-phosphate to form 1-acyl-sn-glycerol 3-phosphate (lysophosphatidic acid or LPA). Third, the enzyme 1-acyl-sn-glycerol-3-phosphate acyltransferase converts LPA into phosphatidic acid (PA or 1,2-diacyl-sn-glycerol 3-phosphate) by esterifying an acyl-group to the sn-2 position of the glycerol backbone. PA is then transferred to the inner mitochondrial membrane to continue cardiolipin synthesis. Fourth, magnesium-dependent phosphatidate cytidylyltransferase catalyzes the conversion of PA into CDP-diacylglycerol. Fifth, CDP-diacylglycerol--glycerol-3-phosphate 3-phosphatidyltransferase synthesizes phosphatidylglycerophosphate (PGP). Sixth, phosphatidylglycerophosphatase and protein-tyrosine phosphatase dephosphorylates PGP to form phosphatidylglycerol (PG). Last, cardiolipin synthase catalyzes the synthesis of cardiolipin by transferring a phosphatidyl group from a second CDP-diacylglycerol to PG. It requires a divalent metal cation cofactor.

Proteins
Glycerol-3-phosphate dehydrogenase [NAD(+)], cytoplasmic (Gpd1, P13707); Glycerol-3-phosphate dehydrogenase [NAD(+)], cytoplasmic (Gpd1, Q5DTS5); 1-Acyl-sn-glycerol-3-phosphate acyltransferase epsilon (Agpat5, Q9D1E8); 1-acyl-sn-glycerol-3-phosphate acyltransferase epsilon (Agpat5, Q8CGN6); Phosphatidate cytidylyltransferase 2 (Cds2, Q99L43); Phosphatidate cytidylyltransferase 2 (Cds2, Q6NSU1); CDP-diacylglycerol--glycerol-3-phosphate 3-phosphatidyltransferase, mitochondrial (Pgs1, Q8BHF7); CDP-diacylglycerol--glycerol-3-phosphate 3-phosphatidyltransferase, mitochondrial (Pgs1, Q8R4R7); Phosphatidylglycerophosphatase and protein-tyrosine phosphatase 1 (Ptpmt1, Q66GT5); Phosphatidylglycerophosphatase and protein-tyrosine phosphatase 1 (Ptpmt1, Q9D622); Glycerol-3-phosphate acyltransferase; Cardiolipin synthase

Genes in the diagram
Gpam, Crls1

Metabolites
Anteisoheptadecanoyl-CoA; CDP-DG(i-16:0/a-17:0); Coenzyme A; Cytidine monophosphate; Cytidine triphosphate; Dihydroxyacetone phosphate; Glycerol 3-phosphate; Hydrogen Ion; Isohexadecanoyl-CoA; NAD; NADH; PG(16:0/16:0); Phosphate; Pyrophosphate; Water

Reactions among these elements
1. Dihydroxyacetone phosphate + NADH => Glycerol 3-phosphate + NAD; catalysed by Glycerol-3-phosphate dehydrogenase [NAD(+)], cytoplasmic (Gpd1)

References
PMID 3027100, PMID 3755721, PMID 3015943, PMID 1721057, PMID 16682971, PMID 16141072